A KEGG organism pathway
Organism: Pseudomonas nunensis (Prokaryotes > Bacteria > other Gammaproteobacteria > Pseudomonas)
Derived from the reference map by orthology, which does not show that the pathway is active here.
Only part of this genome's gene assignments is listed here. (part 8 of 8)

Further reactions
* CDP-diacylglycerol <=> Phosphatidylglycerophosphate. CDP-diacylglycerol + sn-Glycerol 3-phosphate <=> CMP + Phosphatidylglycerophosphate (R01801, EC 2.7.8.5). Catalysed by CDP-diacylglycerol---glycerol-3-phosphate 3-phosphatidyltransferase: pgsA (NK667_12895).
* Cardiolipin <=> Phosphatidylglycerol. 2 Phosphatidylglycerol <=> Cardiolipin + Glycerol (R07390, EC 2.7.8.-). Catalysed by cardiolipin synthase A/B: NK667_20660.
* D-Glucose 6-phosphate <=> D-Glucose. ATP + D-Glucose <=> ADP + D-Glucose 6-phosphate (R00299, EC 2.7.1.2). Catalysed by glucokinase: NK667_02415.
* D-Glucose 6-phosphate <=> D-Fructose 6-phosphate (R00771, EC 5.3.1.9). Catalysed by glucose-6-phosphate isomerase: pgi.
* Glutathione <=> Cys-Gly. Glutathione + H2O <=> Cys-Gly + L-Glutamate (R00494, EC 3.4.19.13). Catalysed by gamma-glutamyltranspeptidase / glutathione hydrolase: ggt (NK667_00170), ggt (NK667_06825).
* Cys-Gly <=> Glycine + L-Cysteine. Cys-Gly + H2O <=> L-Cysteine + Glycine (R00899, EC 3.4.11.1, 3.4.11.2). Catalysed by leucyl aminopeptidase: NK667_22180; aminopeptidase N: pepN (NK667_13565).
* Glutathione <=> (5-L-Glutamyl)-L-amino acid. Glutathione + L-Amino acid <=> Cys-Gly + (5-L-Glutamyl)-L-amino acid (R01262, EC 2.3.2.2). Catalysed by gamma-glutamyltranspeptidase / glutathione hydrolase: ggt.
* Glutathione <=> R-S-Glutathione. RX + Glutathione <=> Halide + R-S-Glutathione (R03522, EC 2.5.1.18). Catalysed by glutathione S-transferase: gstA (NK667_14065).
* R-S-Glutathione <=> R-S-Cysteinylglycine. R-S-Glutathione + H2O <=> R-S-Cysteinylglycine + L-Glutamate (R03916, EC 2.3.2.2). Catalysed by gamma-glutamyltranspeptidase / glutathione hydrolase: ggt.
* R-S-Cysteinylglycine <=> S-Substituted L-cysteine. R-S-Cysteinylglycine + H2O <=> S-Substituted L-cysteine + Glycine (R04951, EC 3.4.11.1, 3.4.11.2). Catalysed by leucyl aminopeptidase: NK667_22180; aminopeptidase N: pepN.
* Glutathione disulfide <=> Glutathione. 2 Glutathione + NADP+ <=> Glutathione disulfide + NADPH + H+ (R00115, EC 1.8.1.7). Catalysed by glutathione reductase (NADPH): gorA (NK667_10135).
* Glutathione disulfide <=> Glutathione. Hydrogen peroxide + 2 Glutathione <=> Glutathione disulfide + 2 H2O (R00274, EC 1.11.1.9). Catalysed by glutathione peroxidase: NK667_04370.
* Peptide <=> L-Proline. Peptide + H2O <=> L-Proline + Peptide (R00135, EC 3.4.11.5). Catalysed by proline iminopeptidase: pip (NK667_25325).
* (R)-Malate <=> Pyruvate. (R)-Malate + NAD+ <=> Pyruvate + CO2 + NADH + H+ (R00215, EC 1.1.1.83). Catalysed by tartrate dehydrogenase/decarboxylase / D-malate dehydrogenase: NK667_09960.
* 4-Hydroxy-2-oxoglutarate <=> Glyoxylate. 4-Hydroxy-2-oxoglutarate <=> Pyruvate + Glyoxylate (R00470, EC 4.1.3.42). Catalysed by 2-dehydro-3-deoxyphosphogluconate aldolase / (4S)-4-hydroxy-2-oxoglutarate aldolase: NK667_02480.
* Formamide <=> Ammonia. Formamide + H2O <=> Formate + Ammonia (R00524, EC 3.5.1.49). Catalysed by formamidase: NK667_15765.
* Nitrile <=> Ammonia. Nitrile + 2 H2O <=> Carboxylate + Ammonia (R00540, EC 3.5.5.1). Catalysed by nitrilase: NK667_08445, NK667_12155.
* ITP <=> IMP. ITP + H2O <=> IMP + Diphosphate (R00720, EC 3.6.1.66). Catalysed by XTP/dITP diphosphohydrolase: rdgB; nucleoside triphosphate diphosphatase: mazG.
* ITP <=> IDP. ATP + IDP <=> ADP + ITP (R00722, EC 2.7.4.6). Catalysed by nucleoside-diphosphate kinase: ndk.
* Ethanol <=> Acetaldehyde. Ethanol + NADP+ <=> Acetaldehyde + NADPH + H+ (R00746, EC 1.1.1.2). Catalysed by alcohol dehydrogenase (NADP+): NK667_07175.
* Ethanol <=> Acetaldehyde. Ethanol + NAD+ <=> Acetaldehyde + NADH + H+ (R00754, EC 1.1.1.1). Catalysed by alcohol dehydrogenase, propanol-preferring: adhP; alcohol dehydrogenase: yiaY.
* D-Sorbitol <=> D-Fructose. D-Sorbitol + NAD+ <=> D-Fructose + NADH + H+ (R00875, EC 1.1.1.-). Catalysed by galactitol 2-dehydrogenase / sorbitol dehydrogenase: NK667_09855.
* D-Ribose <=> D-Ribose 5-phosphate. ATP + D-Ribose <=> ADP + D-Ribose 5-phosphate (R01051, EC 2.7.1.15). Catalysed by ribokinase: rbsK (NK667_16405).
* ADP-ribose <=> D-Ribose 5-phosphate. ADP-ribose + H2O <=> AMP + D-Ribose 5-phosphate (R01054, EC 3.6.1.13, 3.6.1.-). Catalysed by ADP-ribose diphosphatase: NK667_24660; ADP compounds hydrolase: nudE (NK667_25795).
* Acyl-[acyl-carrier protein] <=> trans-2,3-Dehydroacyl-[acyl-carrier protein]. Acyl-[acyl-carrier protein] + NADP+ <=> trans-2,3-Dehydroacyl-[acyl-carrier protein] + NADPH + H+ (R01404, EC 1.3.1.10). Catalysed by enoyl-[acyl-carrier protein] reductase I: fabI.
* 5-Methylcytosine <=> Thymine. 5-Methylcytosine + H2O <=> Thymine + Ammonia (R01411, EC 3.5.4.1). Catalysed by cytosine/creatinine deaminase: codA.
* D-Xylose <=> D-Xylulose (R01432, EC 5.3.1.5). Catalysed by xylose isomerase: xylA.
* Cob(I)alamin <=> Cobamide coenzyme. ATP + Cob(I)alamin <=> Triphosphate + Cobamide coenzyme (R01492, EC 2.5.1.17). Catalysed by cob(I)alamin adenosyltransferase: cobO.
* 2-Amino-2-deoxy-D-gluconate <=> 2-Dehydro-3-deoxy-D-gluconate. 2-Amino-2-deoxy-D-gluconate <=> 2-Dehydro-3-deoxy-D-gluconate + Ammonia (R01544, EC 4.3.1.9). Catalysed by glucosaminate ammonia-lyase: trxB (NK667_22710).
* Deoxycytidine <=> dCMP. dCMP + H2O <=> Deoxycytidine + Orthophosphate (R01664, EC 3.1.3.5). Catalysed by 5'-nucleotidase: NK667_04250; 5'/3'-nucleotidase: surE.
* Pyridoxal <=> Pyridoxamine. Pyridoxamine + H2O + Oxygen <=> Pyridoxal + Ammonia + Hydrogen peroxide (R01710, EC 1.4.3.5). Catalysed by pyridoxamine 5'-phosphate oxidase: pdxH.
* Pyridoxal <=> Pyridoxine. Pyridoxine + Oxygen <=> Pyridoxal + Hydrogen peroxide (R01711, EC 1.4.3.5). Catalysed by pyridoxamine 5'-phosphate oxidase: pdxH.
* 2-Keto-D-gluconic acid <=> D-Gluconic acid. D-Gluconic acid + NADP+ <=> 2-Keto-D-gluconic acid + NADPH + H+ (R01739, EC 1.1.1.215). Catalysed by glyoxylate/hydroxypyruvate/2-ketogluconate reductase: NK667_22460.
* Imidazole-4-acetaldehyde <=> Imidazole-4-acetate. Imidazole-4-acetaldehyde + NAD+ + H2O <=> Imidazole-4-acetate + NADH + H+ (R04065, EC 1.2.1.3). Catalysed by aldehyde dehydrogenase (NAD+): NK667_09900, NK667_11075.
* N-Methylhistamine <=> Methylimidazole acetaldehyde. N-Methylhistamine + H2O + Oxygen <=> Methylimidazole acetaldehyde + Ammonia + Hydrogen peroxide (R04674, EC 1.4.3.4). Catalysed by monoamine oxidase: NK667_09105, NK667_29675.
* (S)-Lactaldehyde <=> (S)-Lactate. (S)-Lactaldehyde + NAD+ + H2O <=> (S)-Lactate + NADH + H+ (R01446, EC 1.2.1.22). Catalysed by lactaldehyde dehydrogenase / glycolaldehyde dehydrogenase: aldA.
* Nicotinamide-beta-riboside <=> Nicotinamide D-ribonucleotide. Nicotinamide D-ribonucleotide + H2O <=> Nicotinamide-beta-riboside + Orthophosphate (R02323, EC 3.1.3.5). Catalysed by 5'-nucleotidase: NK667_04250; 5'/3'-nucleotidase: surE.
* Nicotinamide D-ribonucleotide <=> NAD+. NAD+ + H2O <=> AMP + Nicotinamide D-ribonucleotide (R00103, EC 3.6.1.22, 3.6.1.9). Catalysed by NAD+ diphosphatase: nudC; nucleoside triphosphate diphosphatase: mazG.
* Deoxyuridine <=> dUMP. dUMP + H2O <=> Deoxyuridine + Orthophosphate (R02102, EC 3.1.3.5). Catalysed by 5'-nucleotidase: NK667_04250; 5'/3'-nucleotidase: surE.
* (R)-Lactaldehyde <=> Methylglyoxal. (R)-Lactaldehyde + NAD+ <=> Methylglyoxal + NADH + H+ (R02527, EC 1.1.1.79). Catalysed by glyoxylate/hydroxypyruvate reductase: NK667_05240, NK667_09965.
* (R)-S-Lactoylglutathione <=> Methylglyoxal. (R)-S-Lactoylglutathione <=> Glutathione + Methylglyoxal (R02530, EC 4.4.1.5). Catalysed by lactoylglutathione lyase: gloA (NK667_10165).
* 2-Keto-D-gluconic acid <=> 6-Phospho-2-dehydro-D-gluconate. ATP + 2-Keto-D-gluconic acid <=> ADP + 6-Phospho-2-dehydro-D-gluconate (R02658, EC 2.7.1.13). Catalysed by dehydrogluconokinase: NK667_10245.
* beta-D-Fructose 6-phosphate <=> alpha-D-Glucose 6-phosphate. alpha-D-Glucose 6-phosphate <=> beta-D-Fructose 6-phosphate (R02740, EC 5.3.1.9). Catalysed by glucose-6-phosphate isomerase: pgi.
* 2-Deoxy-D-ribose 5-phosphate <=> D-Glyceraldehyde 3-phosphate. 2-Deoxy-D-ribose 5-phosphate <=> D-Glyceraldehyde 3-phosphate + Acetaldehyde (R01066, EC 4.1.2.4). Catalysed by deoxyribose-phosphate aldolase: deoC (NK667_15840).
* 2-Deoxy-D-ribose 5-phosphate <=> Deoxyribose. 2-Deoxy-D-ribose 5-phosphate + ADP <=> Deoxyribose + ATP (R02750, EC 2.7.1.15, 2.7.1.229). Catalysed by ribokinase: rbsK; deoxyribokinase: rbsK (NK667_15860).
* 3-Oxoacyl-[acyl-carrier protein] <=> (3R)-3-Hydroxyacyl-[acyl-carrier protein]. (3R)-3-Hydroxyacyl-[acyl-carrier protein] + NADP+ <=> 3-Oxoacyl-[acyl-carrier protein] + NADPH + H+ (R02767, EC 1.1.1.100). Catalysed by 3-oxoacyl-[acyl-carrier protein] reductase: NK667_01730.
* (3R)-3-Hydroxyacyl-[acyl-carrier protein] <=> trans-2,3-Dehydroacyl-[acyl-carrier protein]. (3R)-3-Hydroxyacyl-[acyl-carrier protein] <=> trans-2,3-Dehydroacyl-[acyl-carrier protein] + H2O (R10208, EC 4.2.1.59). Catalysed by 3-hydroxyacyl-[acyl-carrier protein] dehydratase / trans-2-decenoyl-[acyl-carrier protein] isomerase: fabA; 3-hydroxyacyl-[acyl-carrier-protein] dehydratase: fabZ.
* UDP-N-acetylmuramoyl-L-alanine <=> UDP-N-acetylmuramoyl-L-alanyl-D-glutamate. ATP + UDP-N-acetylmuramoyl-L-alanine + D-Glutamate <=> ADP + Orthophosphate + UDP-N-acetylmuramoyl-L-alanyl-D-glutamate (R02783, EC 6.3.2.9). Catalysed by UDP-N-acetylmuramoylalanine--D-glutamate ligase: murD (NK667_00620).
* UDPMurNAc(oyl-L-Ala-D-gamma-Glu-L-Lys-D-Ala-D-Ala) <=> MurAc(oyl-L-Ala-D-gamma-Glu-L-Lys-D-Ala-D-Ala)-diphospho-undecaprenol. UDPMurNAc(oyl-L-Ala-D-gamma-Glu-L-Lys-D-Ala-D-Ala) + di-trans,poly-cis-Undecaprenyl phosphate <=> UMP + MurAc(oyl-L-Ala-D-gamma-Glu-L-Lys-D-Ala-D-Ala)-diphospho-undecaprenol (R05629, EC 2.7.8.13). Catalysed by phospho-N-acetylmuramoyl-pentapeptide-transferase: mraY.
* MurAc(oyl-L-Ala-D-gamma-Glu-L-Lys-D-Ala-D-Ala)-diphospho-undecaprenol <=> Undecaprenyl-diphospho-N-acetylmuramoyl-(N-acetylglucosamine)-L-alanyl-gamma-D-glutamyl-L-lysyl-D-alanyl-D-alanine. MurAc(oyl-L-Ala-D-gamma-Glu-L-Lys-D-Ala-D-Ala)-diphospho-undecaprenol + UDP-N-acetyl-alpha-D-glucosamine <=> Undecaprenyl-diphospho-N-acetylmuramoyl-(N-acetylglucosamine)-L-alanyl-gamma-D-glutamyl-L-lysyl-D-alanyl-D-alanine + UDP (R05662, EC 2.4.1.227). Catalysed by UDP-N-acetylglucosamine--N-acetylmuramyl-(pentapeptide) pyrophosphoryl-undecaprenol N-acetylglucosamine transferase: murG.
* XTP <=> Xanthosine 5'-phosphate. XTP + H2O <=> Xanthosine 5'-phosphate + Diphosphate (R02720, EC 3.6.1.66). Catalysed by XTP/dITP diphosphohydrolase: rdgB.
* 5-Hydroxyindoleacetaldehyde <=> Serotonin. Serotonin + H2O + Oxygen <=> 5-Hydroxyindoleacetaldehyde + Ammonia + Hydrogen peroxide (R02908, EC 1.4.3.4). Catalysed by monoamine oxidase: NK667_09105, NK667_29675.
* UDP-N-acetylmuramoyl-L-alanine <=> UDP-N-acetylmuramate. ATP + UDP-N-acetylmuramate + L-Alanine <=> ADP + Orthophosphate + UDP-N-acetylmuramoyl-L-alanine (R03193, EC 6.3.2.8). Catalysed by UDP-N-acetylmuramate--alanine ligase: murC (NK667_00635).
* 4-Trimethylammoniobutanal <=> 4-Trimethylammoniobutanoate. 4-Trimethylammoniobutanal + NAD+ + H2O <=> 4-Trimethylammoniobutanoate + NADH + H+ (R03283, EC 1.2.1.3). Catalysed by aldehyde dehydrogenase (NAD+): NK667_09900, NK667_11075.
* 2-Carboxy-2,5-dihydro-5-oxofuran-2-acetate <=> 3-Carboxy-cis,cis-muconate (R03307, EC 5.5.1.2). Catalysed by 3-carboxy-cis,cis-muconate cycloisomerase: NK667_20755.
* 3-Carboxy-cis,cis-muconate <=> 3,4-Dihydroxybenzoate. 3,4-Dihydroxybenzoate + Oxygen <=> 3-Carboxy-cis,cis-muconate (R01631, EC 1.13.11.3). Catalysed by protocatechuate 3,4-dioxygenase, alpha subunit: pcaG (NK667_20770); protocatechuate 3,4-dioxygenase, beta subunit: pcaH (NK667_20775).
* 2-Carboxy-2,5-dihydro-5-oxofuran-2-acetate <=> 2-Oxo-2,3-dihydrofuran-5-acetate. 2-Carboxy-2,5-dihydro-5-oxofuran-2-acetate <=> 2-Oxo-2,3-dihydrofuran-5-acetate + CO2 (R03470, EC 4.1.1.44). Catalysed by 4-carboxymuconolactone decarboxylase: pcaC (NK667_20745), NK667_22975.
* 3'-AMP <=> Adenosine. 3'-AMP + H2O <=> Adenosine + Orthophosphate (R01562, EC 3.1.3.6). Catalysed by 5'/3'-nucleotidase: surE.
* 3'-UMP <=> Uridine. 3'-UMP + H2O <=> Uridine + Orthophosphate (R01877, EC 3.1.3.6). Catalysed by 5'/3'-nucleotidase: surE.
* Cyanate <=> Carbamate. Cyanate + H+ + HCO3- <=> CO2 + Carbamate (R03546, EC 4.2.1.104). Catalysed by cyanate lyase: cynS (NK667_08505).
* Carbamate <=> Carbamoyl phosphate. ATP + Carbamate <=> ADP + Carbamoyl phosphate (R01395, EC 2.7.2.2, 6.3.5.5). Catalysed by carbamate kinase: arcC; carbamoyl-phosphate synthase large subunit: carB; carbamoyl-phosphate synthase small subunit: carA.
* Hydrogen selenide <=> Selenophosphoric acid. ATP + Hydrogen selenide + H2O <=> AMP + Selenophosphoric acid + Orthophosphate (R03595, EC 2.7.9.3). Catalysed by selenide, water dikinase: selD (NK667_05775), selD (NK667_14090).
* Selenophosphoric acid <=> L-Selenocysteinyl-tRNA(Sec). L-Seryl-tRNA(Sec) + Selenophosphoric acid <=> L-Selenocysteinyl-tRNA(Sec) + Orthophosphate (R08219, EC 2.9.1.1). Catalysed by L-seryl-tRNA(Ser) seleniumtransferase: selA (NK667_11230).
* Glutaminyl-tRNA <=> L-Glutamine. ATP + L-Glutamine + tRNA(Gln) <=> AMP + Diphosphate + Glutaminyl-tRNA (R03652, EC 6.1.1.18). Catalysed by glutaminyl-tRNA synthetase: NK667_06515.
* Aminoacetone <=> Methylglyoxal. Aminoacetone + H2O + Oxygen <=> Methylglyoxal + Ammonia + Hydrogen peroxide (R02529, EC 1.4.3.4). Catalysed by monoamine oxidase: NK667_09105, NK667_29675.
* Glutaminyl-tRNA <=> L-Glutamyl-tRNA(Gln). Glutaminyl-tRNA + L-Glutamate + Orthophosphate + ADP <=> L-Glutamyl-tRNA(Gln) + L-Glutamine + ATP + H2O (R03905, EC 6.3.5.7). Catalysed by aspartyl-tRNA(Asn)/glutamyl-tRNA(Gln) amidotransferase subunit A: gatA (NK667_22955); aspartyl-tRNA(Asn)/glutamyl-tRNA(Gln) amidotransferase subunit B: gatB (NK667_22960); aspartyl-tRNA(Asn)/glutamyl-tRNA(Gln) amidotransferase subunit C: gatC (NK667_22950).
* 3'-CMP <=> Cytidine. 3'-CMP + H2O <=> Cytidine + Orthophosphate (R02370, EC 3.1.3.6). Catalysed by 5'/3'-nucleotidase: surE.
* 2-Hydroxyglutarate <=> 2-Hydroxyglutaryl-CoA. Acetyl-CoA + 2-Hydroxyglutarate <=> Acetate + 2-Hydroxyglutaryl-CoA (R04000, EC 2.8.3.12). Catalysed by glutaconate CoA-transferase, subunit B: NK667_20785.
* 3-Hydroxyisovaleryl-CoA <=> 3-Methylcrotonyl-CoA. 3-Hydroxyisovaleryl-CoA <=> 3-Methylcrotonyl-CoA + H2O (R04137, EC 4.2.1.17). Catalysed by enoyl-CoA hydratase: NK667_10435; 3-hydroxyacyl-CoA dehydrogenase / enoyl-CoA hydratase / 3-hydroxybutyryl-CoA epimerase: NK667_18195; 3-hydroxyacyl-CoA dehydrogenase / enoyl-CoA hydratase / 3-hydroxybutyryl-CoA epimerase / enoyl-CoA isomerase: fadB.
* (2S,3S)-3-Hydroxy-2-methylbutanoyl-CoA <=> 2-Methylacetoacetyl-CoA. (2S,3S)-3-Hydroxy-2-methylbutanoyl-CoA + NAD+ <=> 2-Methylacetoacetyl-CoA + NADH + H+ (R04203, EC 1.1.1.35). Catalysed by 3-hydroxyacyl-CoA dehydrogenase / enoyl-CoA hydratase / 3-hydroxybutyryl-CoA epimerase: NK667_18195; 3-hydroxyacyl-CoA dehydrogenase / enoyl-CoA hydratase / 3-hydroxybutyryl-CoA epimerase / enoyl-CoA isomerase: fadB.
* (2S,3S)-3-Hydroxy-2-methylbutanoyl-CoA <=> 2-Methylbut-2-enoyl-CoA. (2S,3S)-3-Hydroxy-2-methylbutanoyl-CoA <=> 2-Methylbut-2-enoyl-CoA + H2O (R04204, EC 4.2.1.17). Catalysed by enoyl-CoA hydratase: NK667_10435; 3-hydroxyacyl-CoA dehydrogenase / enoyl-CoA hydratase / 3-hydroxybutyryl-CoA epimerase: NK667_18195; 3-hydroxyacyl-CoA dehydrogenase / enoyl-CoA hydratase / 3-hydroxybutyryl-CoA epimerase / enoyl-CoA isomerase: fadB.
* 2-Methylbut-2-enoyl-CoA <=> (S)-2-Methylbutanoyl-CoA. (S)-2-Methylbutanoyl-CoA + Acceptor <=> 2-Methylbut-2-enoyl-CoA + Reduced acceptor (R03172, EC 1.3.8.1, 1.3.8.7). Catalysed by butyryl-CoA dehydrogenase: NK667_10430; acyl-CoA dehydrogenase: NK667_06415.
* 5-Hydroxyindoleacetaldehyde <=> 5-Hydroxyindoleacetate. 5-Hydroxyindoleacetaldehyde + NAD+ + H2O <=> 5-Hydroxyindoleacetate + H+ + NADH (R04903, EC 1.2.1.3). Catalysed by aldehyde dehydrogenase (NAD+): NK667_09900, NK667_11075.
* 5-Hydroxykynurenamine <=> 4,6-Dihydroxyquinoline. 5-Hydroxykynurenamine + H2O + Oxygen <=> 4,6-Dihydroxyquinoline + Ammonia + Hydrogen peroxide + H2O (R04908, EC 1.4.3.4). Catalysed by monoamine oxidase: NK667_09105, NK667_29675.
* L-Selenocystathionine <=> Selenohomocysteine. L-Selenocystathionine + H2O <=> Selenohomocysteine + Ammonia + Pyruvate (R04941, EC 4.4.1.13). Catalysed by cysteine-S-conjugate beta-lyase: metC; cysteine-S-conjugate beta-lyase: NK667_11255.
* Selenohomocysteine <=> L-Selenomethionine. Selenohomocysteine + 5-Methyltetrahydropteroyltri-L-glutamate <=> L-Selenomethionine + Tetrahydropteroyltri-L-glutamate (R09365, EC 2.1.1.13, 2.1.1.14). Catalysed by 5-methyltetrahydrofolate--homocysteine methyltransferase: metH; 5-methyltetrahydropteroyltriglutamate--homocysteine methyltransferase: metE.
* L-Selenomethionine <=> Selenomethionyl-tRNA(Met). ATP + L-Selenomethionine + tRNA(Met) <=> AMP + Diphosphate + Selenomethionyl-tRNA(Met) (R04773, EC 6.1.1.10). Catalysed by methionyl-tRNA synthetase: metG (NK667_01720).
* Guanosine 3'-phosphate <=> Guanosine. Guanosine 3'-phosphate + H2O <=> Guanosine + Orthophosphate (R02148, EC 3.1.3.6). Catalysed by 5'/3'-nucleotidase: surE.
* Ethanol <=> Acetaldehyde. Ethanol + 2 Ferricytochrome c <=> 2 Ferrocytochrome c + Acetaldehyde + 2 H+ (R05198, EC 1.1.2.8). Catalysed by alcohol dehydrogenase (cytochrome c): NK667_14220.
* trans-3-Chloroacrylic acid <=> trans-3-Chloroallyl aldehyde. trans-3-Chloroallyl aldehyde + H2O <=> trans-3-Chloroacrylic acid + 2 H+ (R05237, EC 1.2.1.3). Catalysed by aldehyde dehydrogenase (NAD+): NK667_09900, NK667_11075.
* trans-3-Chloroallyl aldehyde <=> trans-3-Chloro-2-propene-1-ol. trans-3-Chloro-2-propene-1-ol + NAD+ <=> trans-3-Chloroallyl aldehyde + NADH + H+ (R05233, EC 1.1.1.1). Catalysed by alcohol dehydrogenase, propanol-preferring: adhP; alcohol dehydrogenase: yiaY.
* cis-3-Chloroacrylic acid <=> cis-3-Chloroallyl aldehyde. cis-3-Chloroallyl aldehyde + H2O <=> cis-3-Chloroacrylic acid + 2 H+ (R05238, EC 1.2.1.3). Catalysed by aldehyde dehydrogenase (NAD+): NK667_09900, NK667_11075.
* cis-3-Chloroallyl aldehyde <=> cis-3-Chloro-2-propene-1-ol. cis-3-Chloro-2-propene-1-ol + NAD+ <=> cis-3-Chloroallyl aldehyde + NADH + H+ (R05234, EC 1.1.1.1). Catalysed by alcohol dehydrogenase, propanol-preferring: adhP; alcohol dehydrogenase: yiaY.
* Chloroacetic acid <=> Chloroacetaldehyde. Chloroacetaldehyde + NAD+ + H2O <=> Chloroacetic acid + NADH + H+ (R05286, EC 1.2.1.3). Catalysed by aldehyde dehydrogenase (NAD+): NK667_09900, NK667_11075.
* Chloroacetaldehyde <=> 2-Chloroethanol. 2-Chloroethanol + 2 Ferricytochrome c <=> Chloroacetaldehyde + 2 Ferrocytochrome c + 2 H+ (R05285, EC 1.1.2.8). Catalysed by alcohol dehydrogenase (cytochrome c): NK667_14220.
* Chloroacetic acid <=> Glycolate. Chloroacetic acid + H2O <=> Glycolate + Hydrochloric acid (R05287, EC 3.8.1.2). Catalysed by 2-haloacid dehalogenase: NK667_09905, NK667_16965.
* D-Galactarate <=> 5-Dehydro-4-deoxy-D-glucarate. D-Galactarate <=> 5-Dehydro-4-deoxy-D-glucarate + H2O (R05608, EC 4.2.1.42). Catalysed by galactarate dehydratase: garD (NK667_22985).
* Cobalt-precorrin 3 <=> Cobalt-precorrin 4. Cobalt-precorrin 3 + S-Adenosyl-L-methionine <=> Cobalt-precorrin 4 + S-Adenosyl-L-homocysteine (R05809, EC 2.1.1.131). Catalysed by cobalt-precorrin 5A hydrolase / cobalt-factor III methyltransferase / precorrin-3B C17-methyltransferase: cobJ.
* (R,R)-Tartaric acid <=> 2-Hydroxy-3-oxosuccinate. (R,R)-Tartaric acid + NAD+ <=> 2-Hydroxy-3-oxosuccinate + NADH + H+ (R06180, EC 1.1.1.93). Catalysed by tartrate dehydrogenase/decarboxylase / D-malate dehydrogenase: NK667_09960.
* 2-Fluorobenzoate <=> 2-Fluorocyclohexadiene-cis,cis-1,2-diol-1-carboxylate. 2-Fluorobenzoate + NADH + H+ + Oxygen <=> 2-Fluorocyclohexadiene-cis,cis-1,2-diol-1-carboxylate + NAD+ (R08100, EC 1.14.12.10). Catalysed by benzoate/toluate 1,2-dioxygenase subunit alpha: benA; benzoate/toluate 1,2-dioxygenase subunit beta: benB; benzoate/toluate 1,2-dioxygenase reductase component: benC.
* 3-Fluorobenzoate <=> 5-Fluorocyclohexadiene-cis,cis-1,2-diol-1-carboxylate. 3-Fluorobenzoate + NADH + H+ + Oxygen <=> 5-Fluorocyclohexadiene-cis,cis-1,2-diol-1-carboxylate + NAD+ (R08109, EC 1.14.12.10). Catalysed by benzoate/toluate 1,2-dioxygenase subunit alpha: benA; benzoate/toluate 1,2-dioxygenase subunit beta: benB; benzoate/toluate 1,2-dioxygenase reductase component: benC.
* 5-Fluorocyclohexadiene-cis,cis-1,2-diol-1-carboxylate <=> 4-Fluorocatechol. 5-Fluorocyclohexadiene-cis,cis-1,2-diol-1-carboxylate + NAD+ <=> 4-Fluorocatechol + NADH + CO2 + H+ (R08112, EC 1.3.1.25). Catalysed by dihydroxycyclohexadiene carboxylate dehydrogenase: NK667_09060.
* 4-Fluorocatechol <=> 3-Fluoro-cis,cis-muconate. 4-Fluorocatechol + Oxygen <=> 3-Fluoro-cis,cis-muconate (R08115, EC 1.13.11.1). Catalysed by catechol 1,2-dioxygenase: catA.
* 4-Fluorobenzoate <=> 4-Fluorocyclohexadiene-cis,cis-1,2-diol-1-carboxylate. 4-Fluorobenzoate + NADH + H+ + Oxygen <=> 4-Fluorocyclohexadiene-cis,cis-1,2-diol-1-carboxylate + NAD+ (R08110, EC 1.14.12.10). Catalysed by benzoate/toluate 1,2-dioxygenase subunit alpha: benA; benzoate/toluate 1,2-dioxygenase subunit beta: benB; benzoate/toluate 1,2-dioxygenase reductase component: benC.
* 4-Fluorocyclohexadiene-cis,cis-1,2-diol-1-carboxylate <=> 4-Fluorocatechol. 4-Fluorocyclohexadiene-cis,cis-1,2-diol-1-carboxylate + NAD+ <=> 4-Fluorocatechol + NADH + CO2 + H+ (R08113, EC 1.3.1.25). Catalysed by dihydroxycyclohexadiene carboxylate dehydrogenase: NK667_09060.
* 1D-chiro-Inositol <=> 1-Keto-D-chiro-inositol. 1D-chiro-Inositol + NAD+ <=> 1-Keto-D-chiro-inositol + NADH + H+ (R09951, EC 1.1.1.369). Catalysed by myo-inositol 2-dehydrogenase / D-chiro-inositol 1-dehydrogenase: NK667_08705.
* 1-Keto-D-chiro-inositol <=> 2,4,6/3,5-Pentahydroxycyclohexanone (R09952, EC 5.3.99.11). Catalysed by 2-keto-myo-inositol isomerase: NK667_08695.
* Linamarin <=> Acetone cyanohydrin. Linamarin + H2O <=> Acetone cyanohydrin + beta-D-Glucose (R10040, EC 3.2.1.21). Catalysed by beta-glucosidase: bglX.
* (S)-2-Aminobutanoate <=> 2-Oxobutanoate. (S)-2-Aminobutanoate + 2-Oxoglutarate <=> 2-Oxobutanoate + L-Glutamate (R10991, EC 2.6.1.42). Catalysed by branched-chain amino acid aminotransferase: NK667_14335.
* (S)-2-Aminobutanoate <=> gamma-L-Glutamyl-L-2-aminobutyrate. ATP + L-Glutamate + (S)-2-Aminobutanoate <=> ADP + Orthophosphate + gamma-L-Glutamyl-L-2-aminobutyrate (R10993, EC 6.3.2.2). Catalysed by glutamate---cysteine ligase: gshA.
* gamma-L-Glutamyl-L-2-aminobutyrate <=> Ophthalmate. ATP + gamma-L-Glutamyl-L-2-aminobutyrate + Glycine <=> ADP + Orthophosphate + Ophthalmate (R10994, EC 6.3.2.3). Catalysed by glutathione synthase: gshB.
* Acyl-[acyl-carrier protein] <=> Acyl phosphate. Acyl-[acyl-carrier protein] + Orthophosphate <=> Acyl phosphate + Acyl-carrier protein (R12240, EC 2.3.1.274). Catalysed by phosphate acyltransferase: plsX (NK667_03555).
* Daidzin <=> Daidzein. Daidzin + H2O <=> Daidzein + beta-D-Glucose (R13051, EC 3.2.1.21). Catalysed by beta-glucosidase: bglX.
* Acyl-[acyl-carrier protein] + Malonyl-[acyl-carrier protein] <=> 3-Oxoacyl-[acyl-carrier protein] + CO2 + Acyl-carrier protein (R02768, EC 2.3.1.41). Catalysed by 3-oxoacyl-[acyl-carrier-protein] synthase I: fabB, NK667_25040.

Other genes on the map
* ccoN (NK667_12525): cytochrome c oxidase cbb3-type subunit I [K00404; EC 7.1.1.9]
* ccoN (NK667_17645): cytochrome c oxidase cbb3-type subunit I [K00404; EC 7.1.1.9]
* ccoN (NK667_17665): cytochrome c oxidase cbb3-type subunit I [K00404; EC 7.1.1.9]
* ccoO (NK667_17650): cytochrome c oxidase cbb3-type subunit II [K00405]
* ccoO (NK667_17670): cytochrome c oxidase cbb3-type subunit II [K00405]
* ccoP (NK667_17660): cytochrome c oxidase cbb3-type subunit III [K00406]
* ccoP (NK667_17680): cytochrome c oxidase cbb3-type subunit III [K00406]
* NK667_17655: cbb3-type cytochrome c oxidase subunit 3 [K00407]
* petA (NK667_00530): ubiquinol-cytochrome c reductase iron-sulfur subunit [K00411; EC 7.1.1.8]
* NK667_26275: fatty acid desaturase [K00507; EC 1.14.19.1]
* atpB (NK667_27375): F-type H+-transporting ATPase subunit a [K02108]
* atpE (NK667_27380): F-type H+-transporting ATPase subunit c [K02110]
* atpA (NK667_27395): F-type H+/Na+-transporting ATPase subunit alpha [K02111; EC 7.1.2.2, 7.2.2.1]
* atpD (NK667_27405): F-type H+/Na+-transporting ATPase subunit beta [K02112; EC 7.1.2.2, 7.2.2.1]
* atpG (NK667_27400): F-type H+-transporting ATPase subunit gamma [K02115]
* ctaD (NK667_26850): cytochrome c oxidase subunit I [K02274; EC 7.1.1.9]
* coxB (NK667_26845): cytochrome c oxidase subunit II [K02275; EC 7.1.1.9]
* cyoD (NK667_00760): cytochrome o ubiquinol oxidase subunit IV [K02300]
* waaC (NK667_24810): lipopolysaccharide heptosyltransferase I [K02841; EC 2.4.99.23]
* waaF (NK667_24815): lipopolysaccharide heptosyltransferase II [K02843; EC 2.4.99.24]
* rfaP (NK667_24800): lipopolysaccharide core heptose(I) kinase [K02848; EC 2.7.1.235]
* NK667_00600: penicillin-binding protein 2 [K03587; EC 3.4.16.4]
* mtgA (NK667_29420): peptidoglycan glycosyltransferase [K03814; EC 2.4.99.28]
* NK667_25155: penicillin-binding protein 1A [K05366; EC 2.4.99.28, 3.4.16.4]
* mrdA (NK667_05220): penicillin-binding protein 2 [K05515; EC 3.4.16.4]
* mrdA (NK667_31525): penicillin-binding protein 2 [K05515; EC 3.4.16.4]
* dacB (NK667_17915): serine-type D-Ala-D-Ala carboxypeptidase/endopeptidase (penicillin-binding protein 4) [K07259; EC 3.4.16.4, 3.4.21.-]
* NK667_15355: cytochrome c family protein [K08738]
* NK667_29290: haloacid dehalogenase-like hydrolase [K21830; EC 3.1.3.75]

Name of this pathway: Metabolic pathways - Pseudomonas nunensis
KEGG pathway pnb01100

Modules complete in this genome
* Valine/isoleucine biosynthesis, pyruvate => valine / 2-oxobutanoate => isoleucine (M00019)
* Serine biosynthesis, glycerate-3P => serine (M00020)
* Cysteine biosynthesis, serine => cysteine (M00021)
* Shikimate pathway, phosphoenolpyruvate + erythrose-4P => chorismate (M00022)
* Tryptophan biosynthesis, chorismate => tryptophan (M00023)
* Phenylalanine biosynthesis, chorismate => phenylpyruvate => phenylalanine (M00024)
* Riboflavin biosynthesis, plants and bacteria, GTP => riboflavin/FMN/FAD (M00125)
* Tetrahydrofolate biosynthesis, GTP => THF (M00126)
* Histidine biosynthesis, PRPP => histidine (M00026)
* Ornithine biosynthesis, glutamate => ornithine (M00028)
* Pyrimidine degradation, uracil => beta-alanine, thymine => 3-aminoisobutanoate (M00046)
* De novo purine biosynthesis, PRPP + glutamine => IMP (M00048)
* Adenine ribonucleotide biosynthesis, IMP => ADP,ATP (M00049)
* Guanine ribonucleotide biosynthesis, IMP => GDP,GTP (M00050)
* Pyrimidine ribonucleotide biosynthesis, UMP => UDP/UTP,CDP/CTP (M00052)
* Cytochrome c oxidase, cbb3-type (M00156)
* Deoxyribonucleotide biosynthesis, ADP/GDP/CDP/UDP => dATP/dGTP/dCTP/dUTP (M00053)
* Methionine salvage pathway (M00034)
* Leucine degradation, leucine => acetoacetate + acetyl-CoA (M00036)
* beta-Oxidation, acyl-CoA synthesis (M00086)
* Polyamine biosynthesis, arginine => agmatine => putrescine => spermidine (M00133)
* CMP-KDO biosynthesis, ribulose-5P => CMP-KDO (M00063)
* Histidine degradation, histidine => N-formiminoglutamate => glutamate (M00045)
* NADH:quinone oxidoreductase, prokaryotes (M00144)
* Succinate dehydrogenase, prokaryotes (M00149)
* Citrate cycle, first carbon oxidation, oxaloacetate => 2-oxoglutarate (M00010)
* Citrate cycle, second carbon oxidation, 2-oxoglutarate => oxaloacetate (M00011)
* Glycolysis, core module involving three-carbon compounds (M00002)
* Gluconeogenesis, oxaloacetate => fructose-6P (M00003)
* Pentose phosphate pathway (Pentose phosphate cycle) (M00004)
* Pentose phosphate pathway, oxidative phase, glucose-6P => ribulose-5P (M00006)
* Ubiquinone biosynthesis, prokaryotes, chorismate (+ polyprenyl-PP) => ubiquinol (M00117)
* Glutathione biosynthesis, glutamate => glutathione (M00118)
* Pantothenate biosynthesis, valine/L-aspartate => pantothenate (M00119)
* Pentose phosphate pathway, non-oxidative phase, fructose-6P => ribose-5P (M00007)
* Entner-Doudoroff pathway, glucose-6P => glyceraldehyde-3P + pyruvate (M00008)
* Proline biosynthesis, glutamate => proline (M00015)
* Lysine biosynthesis, succinyl-DAP pathway, aspartate => lysine (M00016)
* Coenzyme A biosynthesis, pantothenate => CoA (M00120)
* Heme biosynthesis, plants and bacteria, glutamate => heme (M00121)
* Cobalamin biosynthesis, cobyrinate a,c-diamide => cobalamin (M00122)
* Biotin biosynthesis, pimeloyl-ACP/CoA => biotin (M00123)
* Pyridoxal phosphate biosynthesis, erythrose-4P => pyridoxal-P (M00124)
* Assimilatory sulfate reduction, sulfate => H2S (M00176)
* Purine degradation, xanthine => urea (M00546)
* Cytochrome bc1 complex respiratory unit (M00151)
* Cytochrome c oxidase, prokaryotes (M00155)
* UDP-Glc biosynthesis, Glc => UDP-Glc (M00549)
* Galactonate degradation, De Ley-Doudoroff pathway, galactonate => glycerate-3P (M00552)
* Glycine cleavage system (M00621)
* Und-P-alpha-L-Ara4N biosynthesis, UDP-Glc => UDP-L-Ara4FN => Und-P-alpha-L-Ara4N (M00761)
* Benzoate degradation, benzoate => catechol / methylbenzoate => methylcatechol (M00551)
* Catechol ortho-cleavage, catechol => 3-oxoadipate (M00568)
* Isoleucine biosynthesis, threonine => 2-oxobutanoate => isoleucine (M00570)
* Pimeloyl-ACP biosynthesis, BioC-BioH pathway, malonyl-ACP => pimeloyl-ACP (M00572)
* F-type ATPase, prokaryotes and chloroplasts (M00157)
* Phosphate acetyltransferase-acetate kinase pathway, acetyl-CoA => acetate (M00579)
* Leucine biosynthesis, 2-oxoisovalerate => 2-oxoisocaproate (M00432)
* Fatty acid biosynthesis, elongation (M00083)
* Pyruvate oxidation, pyruvate => acetyl-CoA (M00307)
* beta-Oxidation (M00087)
* Phosphatidylethanolamine (PE) biosynthesis, PA => PS => PE (M00093)
* Siroheme biosynthesis, glutamyl-tRNA => siroheme (M00846)
* dTDP-L-Rha biosynthesis, Glc-1P => dTDP-L-Rha (M00793)
* Arginine succinyltransferase pathway, arginine => glutamate (M00879)
* Lipoic acid biosynthesis, plants and bacteria, octanoyl-ACP => dihydrolipoyl-E2/H (M00881)
* Molybdenum cofactor biosynthesis, GTP => molybdenum cofactor (M00880)
* Pyrimidine deoxyribonucleotide biosynthesis, UDP => dTTP (M00938)
* Betaine degradation, bacteria, betaine => pyruvate (M00975)
* Proline degradation, proline => glutamate (M00970)
* Lysine degradation, bacteria, L-lysine => glutarate => succinate/acetyl-CoA (M00957)
* Guanine ribonucleotide degradation, GMP => Urate (M00959)
* UDP-GlcNAc biosynthesis, prokaryotes, Fru-6P => UDP-GlcNAc (M00909)
* Adenine ribonucleotide degradation, AMP => Urate (M00958)
* UDP-MurNAc biosynthesis, Fru-6P => UDP-MurNAc (M00995)
* PreQ1 biosynthesis, GTP => 7-Aminomethyl-7-deazaguanine (M00988)
* UDP-MurNAc biosynthesis, anhMurNAc => UDP-MurNAc (M00996)
* Methylcitrate cycle (M00982)
* GDP-D-Rha biosynthesis, GDP-Man => GDP-D-Rha (M01018)

Related pathways
* Glycolysis / Gluconeogenesis; Citrate cycle (TCA cycle); Pentose phosphate pathway; Pentose and glucuronate interconversions; Fructose and mannose metabolism; Galactose metabolism; Ascorbate and aldarate metabolism; Fatty acid biosynthesis; Fatty acid degradation; Ubiquinone and other terpenoid-quinone biosynthesis; Oxidative phosphorylation; Arginine biosynthesis; Purine metabolism; Pyrimidine metabolism; Alanine, aspartate and glutamate metabolism; Glycine, serine and threonine metabolism; Monobactam biosynthesis; Cysteine and methionine metabolism; Valine, leucine and isoleucine degradation; Valine, leucine and isoleucine biosynthesis; Lysine biosynthesis; Lysine degradation; Arginine and proline metabolism; Carbapenem biosynthesis; Histidine metabolism; Tyrosine metabolism; Phenylalanine metabolism; Chlorocyclohexane and chlorobenzene degradation; Benzoate degradation; Fluorobenzoate degradation; Tryptophan metabolism; Phenylalanine, tyrosine and tryptophan biosynthesis; Novobiocin biosynthesis; beta-Alanine metabolism; Taurine and hypotaurine metabolism; Phosphonate and phosphinate metabolism; Selenocompound metabolism; Cyanoamino acid metabolism; D-Amino acid metabolism; Glutathione metabolism; Starch and sucrose metabolism; Amino sugar and nucleotide sugar metabolism; Streptomycin biosynthesis; Polyketide sugar unit biosynthesis; Acarbose and validamycin biosynthesis; Lipopolysaccharide biosynthesis; O-Antigen nucleotide sugar biosynthesis; Exopolysaccharide biosynthesis; Peptidoglycan biosynthesis; Teichoic acid biosynthesis; Glycerolipid metabolism; Inositol phosphate metabolism; Glycerophospholipid metabolism; alpha-Linolenic acid metabolism; Pyruvate metabolism; Xylene degradation; Toluene degradation; Chloroalkane and chloroalkene degradation; Naphthalene degradation; Aminobenzoate degradation; Glyoxylate and dicarboxylate metabolism; Nitrotoluene degradation; Propanoate metabolism; Styrene degradation; Butanoate metabolism; C5-Branched dibasic acid metabolism; One carbon pool by folate; Methane metabolism; Carbon fixation by Calvin cycle; Other carbon fixation pathways; Thiamine metabolism; Riboflavin metabolism; Vitamin B6 metabolism; Nicotinate and nicotinamide metabolism; Pantothenate and CoA biosynthesis; Biotin metabolism; Lipoic acid metabolism; Folate biosynthesis; Atrazine degradation; Porphyrin metabolism; Terpenoid backbone biosynthesis; Carotenoid biosynthesis; Pinene, camphor and geraniol degradation; Nitrogen metabolism; Sulfur metabolism; Caprolactam degradation; Degradation of flavonoids; Steroid degradation; Biosynthesis of various other secondary metabolites; Biosynthesis of various antibiotics; Biosynthesis of various plant secondary metabolites; Biosynthesis of unsaturated fatty acids
